AGORA2 Clostridium paraputrificum AGR2156: Tetrahydrobiopterin metabolism
Organism: Clostridium paraputrificum AGR2156
3 reactions and 5 genes.

1. 6, 7-Dihydropteridine Reductase (DHPR), EC 1.5.1.34
   6,7-dihydrobiopterin + H+ + NADH -> NAD+ + 5,6,7,8-tetrahydrobiopterin  (cytosol)
   Genes: g.208693.CDS.1317

2. GTP Cyclohydrolase I (GTPCI), EC 3.5.4.16
   GTP + H2O -> 7,8-dihydroneopterin 3-triphosphate(4-) + Formate + H+  (cytosol)
   Genes: g.208693.CDS.304 or (g.208693.CDS.573 or g.208693.CDS.2517 or g.208693.CDS.2893)

3. NADPH:6, 7-Dihydropteridine Oxidoreductase Ec:1.5.1.34 (r0398)
   6,7-dihydrobiopterin + H+ + NADPH -> NADP+ + 5,6,7,8-tetrahydrobiopterin  (cytosol)
   Genes: g.208693.CDS.1317

Genes: g.208693.CDS.1317, g.208693.CDS.304, g.208693.CDS.573, g.208693.CDS.2517, g.208693.CDS.2893